Glycolysis / Gluconeogenesis in Clostridium sp. CAG:452
Subsystem of 1262810.0 (lanl/friendlyNets), a genome-scale metabolic model of Clostridium sp. CAG:452. It holds 10 reactions and 13 genes.
The model file names no subsystems; reactions are grouped by the subsystem or pathway that their identifiers have in BiGG, VMH, KEGG or MetaCyc, so a group may be only a fragment of its pathway.

reaction | equation | compartment | EC | gene rule | PMID
rxn00148_c0: ATP:pyruvate 2-O-phosphotransferase | Pyruvate + ATP → Phosphoenolpyruvate + ADP + H+ | cytosol | 2.7.1.40 | CDD26732.1 | -
rxn00459_c0: 2-phospho-D-glycerate hydro-lyase (phosphoenolpyruvate-forming) | 2-Phospho-D-glycerate ⇌ H2O + Phosphoenolpyruvate | cytosol | 4.2.1.11 | CDD28034.1 | -
rxn00781_c0: D-Glyceraldehyde-3-phosphate:NAD+ oxidoreductase(phosphorylating) | NAD + Phosphate + Glyceraldehyde3-phosphate ⇌ 1,3-Bisphospho-D-glycerate + NADH + H+ | cytosol | 1.2.1.12, 1.2.1.59 | CDD28018.1 | -
rxn01100_c0: ATP:3-phospho-D-glycerate 1-phosphotransferase | 3-Phosphoglycerate + ATP ⇌ ADP + 1,3-Bisphospho-D-glycerate | cytosol | 2.7.2.3 | CDD28020.1 | -
rxn02380_c0: beta-D-Glucose 6-phosphate ketol-isomerase | beta-D-Glucose 6-phosphate ⇌ D-fructose-6-phosphate | cytosol | 5.3.1.9 | CDD26748.1 | -
rxn00747_c0: D-glyceraldehyde-3-phosphate aldose-ketose-isomerase | Glyceraldehyde3-phosphate ⇌ Glycerone-phosphate | cytosol | 5.3.1.1 | CDD28022.1 | -
rxn01106_c0: 2-Phospho-D-glycerate 2,3-phosphomutase | 2-Phospho-D-glycerate ⇌ 3-Phosphoglycerate | cytosol | 5.4.2.1, 5.4.2.11, 5.4.2.12 | CDD28024.1 | -
rxn00543_c0: Ethanol:NAD+ oxidoreductase | Ethanol + NAD ⇌ NADH + H+ + Acetaldehyde | cytosol | 1.1.1.1, 1.1.1.71 | CDD28481.1 | -
rxn01171_c0: D-glucose 1-epimerase | D-Glucose ⇌ beta-D-Glucose | cytosol | 5.1.3.3 | CDD27333.1 | -
rxn13974_c0: pyruvate:ferredoxin 2-oxidoreductase (CoA-acetylating) | CoA + Pyruvate + 2 Oxidizedferredoxin → CO2 + Acetyl-CoA + H+ + 2 Reducedferredoxin | cytosol | 1.2.7.-, 1.2.7.1 | CDD27658.1 or CDD27660.1 or CDD27659.1 or CDD27657.1 | -